Pathway: Sulfur relay system - Mycoplasma sp. 1654_15
KEGG pathway mycp04122
Organism: Mycoplasma sp. 1654_15 (Prokaryotes > Bacteria > Mycoplasmatota > Mycoplasma)
Genes are placed on KEGG's reference pathway by orthology. The organism may not use every step.
Only part of this genome's gene assignments is listed here.
Class: Genetic Information Processing > Folding, sorting and degradation

Genes
* mnmA (HF996_00180): tRNA-uridine 2-sulfurtransferase [K00566; EC 2.8.1.13]
